Cardiolipin Biosynthesis CL(i-12:0/13:0/13:0/i-15:0) (SMP0305742)

Organism: Mus musculus
Category: Metabolite Pathway / Metabolic

Summary:
Cardiolipin (CL) is an important component of the inner mitochondrial membrane where it constitutes about 20% of the total lipid composition. It is essential for the optimal function of numerous enzymes that are involved in mitochondrial energy metabolism (Wikipedia). Cardiolipin biosynthesis occurs mainly in the mitochondria, but there also exists an alternative synthesis route for CDP-diacylglycerol that takes place in the endoplasmic reticulum. This second route may supplement this pathway. All membrane-localized enzymes are coloured dark green in the image. First, dihydroxyacetone phosphate (or glycerone phosphate) from glycolysis is used by the cytosolic enzyme glycerol-3-phosphate dehydrogenase [NAD(+)] to synthesize sn-glycerol 3-phosphate. Second, the mitochondrial outer membrane enzyme glycerol-3-phosphate acyltransferase esterifies an acyl-group to the sn-1 position of sn-glycerol 3-phosphate to form 1-acyl-sn-glycerol 3-phosphate (lysophosphatidic acid or LPA). Third, the enzyme 1-acyl-sn-glycerol-3-phosphate acyltransferase converts LPA into phosphatidic acid (PA or 1,2-diacyl-sn-glycerol 3-phosphate) by esterifying an acyl-group to the sn-2 position of the glycerol backbone. PA is then transferred to the inner mitochondrial membrane to continue cardiolipin synthesis. Fourth, magnesium-dependent phosphatidate cytidylyltransferase catalyzes the conversion of PA into CDP-diacylglycerol. Fifth, CDP-diacylglycerol--glycerol-3-phosphate 3-phosphatidyltransferase synthesizes phosphatidylglycerophosphate (PGP). Sixth, phosphatidylglycerophosphatase and protein-tyrosine phosphatase dephosphorylates PGP to form phosphatidylglycerol (PG). Last, cardiolipin synthase catalyzes the synthesis of cardiolipin by transferring a phosphatidyl group from a second CDP-diacylglycerol to PG. It requires a divalent metal cation cofactor.

Reactions among these elements:
1. Dihydroxyacetone phosphate + NADH => Glycerol 3-phosphate + NAD; catalyst: Glycerol-3-phosphate dehydrogenase [NAD(+)], cytoplasmic (Gpd1)
2. Isododecanoyl-CoA + Glycerol 3-phosphate => Coenzyme A + LysoPA(i-12:0/0:0); catalyst: Glycerol-3-phosphate acyltransferase

Proteins:
Glycerol-3-phosphate dehydrogenase [NAD(+)], cytoplasmic (Gpd1, P13707); Glycerol-3-phosphate dehydrogenase [NAD(+)], cytoplasmic (Gpd1, Q5DTS5); 1-Acyl-sn-glycerol-3-phosphate acyltransferase epsilon (Agpat5, Q9D1E8); 1-acyl-sn-glycerol-3-phosphate acyltransferase epsilon (Agpat5, Q8CGN6); Phosphatidate cytidylyltransferase 2 (Cds2, Q99L43); Phosphatidate cytidylyltransferase 2 (Cds2, Q6NSU1); CDP-diacylglycerol--glycerol-3-phosphate 3-phosphatidyltransferase, mitochondrial (Pgs1, Q8BHF7); CDP-diacylglycerol--glycerol-3-phosphate 3-phosphatidyltransferase, mitochondrial (Pgs1, Q8R4R7); Phosphatidylglycerophosphatase and protein-tyrosine phosphatase 1 (Ptpmt1, Q66GT5); Phosphatidylglycerophosphatase and protein-tyrosine phosphatase 1 (Ptpmt1, Q9D622); Glycerol-3-phosphate acyltransferase; Cardiolipin synthase

Genes in the diagram:
Gpam, Crls1

Metabolites:
Coenzyme A; Cytidine monophosphate; Cytidine triphosphate; Dihydroxyacetone phosphate; Glycerol 3-phosphate; Hydrogen Ion; Isododecanoyl-CoA; LysoPA(i-12:0/0:0); NAD; NADH; PG(16:0/16:0); Phosphate; Pyrophosphate; Tridecanoyl-CoA; Water

References:
PMID 3027100, PMID 3755721, PMID 3015943, PMID 1721057, PMID 16682971, PMID 16141072